Reactions with no subsystem in Vibrio vulnificus
Subsystem of all_models_refined (auz107/DS_Lab), a genome-scale metabolic model of Vibrio vulnificus. It holds 934 reactions.

1. R003
   A6P → HQ + bDG6P

2. R002
   G6P ⇌ bDG6P

3. R005
   bDG6P ⇌ F6P

4. R004
   G6P ⇌ F6P

5. R007
   ATP + F6P → FDP + ADP

6. R008
   FDP → PI + F6P

7. R044
   X5P + E4P ⇌ G3P + F6P

8. R045
   S7P + G3P ⇌ F6P + E4P

9. R568
   PEP + E4P → PI + a_3DDAH7P

10. R569
   a_3DDAH7P → PI + DQT

11. R570
   DQT → DHSK

12. R571
   DHSK ⇌ a_34DHB

13. R572
   DHSK + NADPH → NADP + SME

14. R573
   ATP + SME → SME3P + ADP

15. R574
   SME3P + PEP → PI + a_3PSME

16. R575
   a_3PSME → PI + CHOR

17. R576
   CHOR + GLN → PYR + AN + GLU

18. R578
   AN + PRPP → PPi + NPRAN

19. R579
   NPRAN → CPAD5P

20. R580
   CPAD5P → IGP + CO2

21. R581
   SER + IGP → TRP + G3P

22. R009
   FDP ⇌ DHAP + G3P

23. R010
   DHAP ⇌ G3P

24. R011
   PI + NAD + G3P ⇌ NADH + a_13PDG

25. R012
   a_13PDG + ADP ⇌ ATP + a_3PG

26. R014
   a_3PG ⇌ a_2PG

27. R015
   a_2PG ⇌ PEP

28. R016
   PEP + ADP → PYR + ATP

29. R017
   NAD + SLAC ⇌ PYR + NADH

30. R018
   PYR + LIPO → ADLIPO + CO2

31. R019
   ADLIPO + COA → ACCOA + DLIPO

32. R021
   ATP + AC + COA ⇌ ACCOA + PPi + AMP

33. R024
   ACCOA + OA → CIT + COA

34. R025
   CIT ⇌ ICIT

35. R026
   ICIT + NADP → NADPH + AKG + CO2

36. R027
   LIPO + AKG → SDLIPO + CO2

37. R028
   SDLIPO + COA → DLIPO + SUCCOA

38. R020
   NAD + DLIPO → NADH + LIPO

39. R472
   OIVAL + LIPO → S2MPDHL + CO2

40. R473
   S2MPDHL + COA → a_2MPPACOA + DLIPO

41. R510
   GLUTCOA + DLIPO ⇌ SGDHL + COA

42. R509
   a_2OAD + LIPO → SGDHL + CO2

43. R029
   PI + ADP + SUCCOA ⇌ ATP + SUCC + COA

44. R030
   FAD + SUCC → FUM + FADH2

45. R031
   FUM + MKH2 → MK + SUCC

46. R178
   NADH + MK → MKH2 + NAD

47. R251
   MKH2 + DHAP ⇌ MK + GL3P

48. R250
   DHAP + UQH2 ⇌ UQ + GL3P

49. R252
   DMKH2 + DHAP ⇌ GL3P + DMK

50. R179
   NADH + DMK → DMKH2 + NAD

51. R032
   FUM + DMKH2 → SUCC + DMK

52. R798
   SAM + DMK → SAH + MKH2

53. R339
   DOROA + MK ⇌ MKH2 + OROA

54. R338
   DOROA + UQ ⇌ UQH2 + OROA

55. R340
   PRPP + OROA ⇌ OMP + PPi

56. R341
   OMP → UMP + CO2

57. R342
   UMP + ATP ⇌ UDP + ADP

58. R356
   URA + PRPP ⇌ UMP + PPi

59. R384
   UMP → PI + URI

60. R367
   ATP + URI → UMP + ADP

61. R369
   URI + dATP → UMP + dADP

62. R297
   PYR + dATP ⇌ PEP + dADP

63. R323
   ATP + dADP ⇌ dATP + ADP

64. R368
   CYTD + dATP → CMP + dADP

65. R331
   dAMP + ATP ⇌ dADP + ADP

66. R802
   0.756 dCTP + 0.863 DTTP + 4.4 ATP + 0.756 dGTP + 0.863 dATP → 4.4 PI + DNA + 3.237 PPi + 4.4 ADP

67. R806
   0.03 CAV + 0.031 DNA + 46 ATP + 0.55 Protein + 0.025 PEPTIDO + 0.034 LPS + 0.091 PHOSPHOLIPID + 0.025 GLYCOGEN + 0.205 RNA → 46 PI + 46 ADP

68. R114
   PI + NANEU ⇌ PEP + NADMA

69. R110
   UDPNAG ⇌ UDP + NADMA

70. R113
   NANEU ⇌ PYR + NADMA

71. R115
   PI + NADMA ⇌ NADMA6P

72. R117
   NAGA6P ⇌ NADMA6P

73. R118
   PI + NANEU9P ⇌ PEP + NADMA6P

74. R120
   PEP + UDPNAG → PI + UDPNAGEP

75. R121
   NADPH + UDPNAGEP → NADP + UDPNAM

76. R650
   ATP + ALA + UDPNAM → PI + UDPNAMA + ADP

77. R651
   ATP + UDPNAMA + DGLU → PI + UDPNAMAG + ADP

78. R652
   UDPNAMAG + ATP + MDAPIM → PI + ADP + UDPMNLADGMD

79. R653
   ALAALA + ATP + UDPMNLADGMD → PI + UDPMNLADGMDDADA + ADP

80. R654
   UDPMNLADGMDDADA + UDCP → UMP + UPPMNLADGMDDADA

81. R655
   UPPMNLADGMDDADA + UDPNAG → UDP + UPPMNGNLADGMDDADA

82. R656
   ATP + NH3 + UPPMNGNLADGMDDADA → PI + UPPMNGNLADGNMDDADA + ADP

83. R657
   UPPMNGNLADGNMDDADA + 5 GLY → UPPMNGNLADGNMDG5DADA

84. R658
   UPPMNGNLADGNMDG5DADA → PPEPTIDO + UDCPP

85. R659
   PPEPTIDO + DALA → PEPTIDO

86. R660
   UDCPP → PI + UDCP

87. R134
   PEP + CO2 → PI + OA

88. R034
   NAD + MAL ⇌ NADH + OA

89. R135
   OA + ATP ⇌ PEP + ADP + CO2

90. R298
   PYR + GTP ⇌ PEP + GDP

91. R299
   PEP + dGDP → PYR + dGTP

92. R318
   dGTP → H5P3O10 + DG

93. R295
   dGMP ⇌ PI + DG

94. R313
   PI + DG ⇌ GN + DR1P

95. R048
   DR1P ⇌ DR5P

96. R046
   DR5P → ACAL + G3P

97. R022
   ACAL + NAD → NADH + AC

98. R106
   NAGA6P ⇌ AC + GA6P

99. R131
   ATP + AC ⇌ PPi + AAD

100. R130
   AAD + COA ⇌ ACCOA + AMP

101. R108
   ACCOA + GA1P → NAGA1P + COA

102. R109
   NAGA1P + UTP ⇌ PPi + UDPNAG

103. R111
   UDPNAG ⇌ UDPNADMA

104. R112
   UDPNADMA + 2 NAD → 2 NADH + UDPNADMAU

105. R119
   UDP + NADMA ⇌ UDPNADMA

106. R631
   C140ACP + UDPNAG → UDPG2AA + ACP

107. R198
   MALCOA + ACP → MALACP + COA

108. R201
   6 NADPH + PPAACP + 3 MALACP → 6 NADP + C090ACP + 3 ACP + 3 CO2

109. R199
   ACCOA + ACP → ACACP + COA

110. R202
   8 NADPH + ACACP + 4 MALACP → 8 NADP + C100ACP + 4 ACP + 4 CO2

111. R200
   PPACOA + ACP → PPAACP + COA

112. R203
   8 NADPH + PPAACP + 4 MALACP → 8 NADP + C110ACP + 4 ACP + 4 CO2

113. R724
   ACP → AACP + a_4PPNTE

114. R723
   AACP + COA → PAP + ACP

115. R195
   PAP → PI + AMP

116. R721
   ATP + a_4PPNTE → PPi + DPCOA

117. R722
   ATP + DPCOA → ADP + COA

118. R205
   10 NADPH + PPAACP + 5 MALACP → 10 NADP + 5 ACP + C130ACP + 5 CO2

119. R207
   12 NADPH + PPAACP + 6 MALACP → 12 NADP + C150ACP + 6 ACP + 6 CO2

120. R254
   0.01 C180ACP + 0.24 C161ACP + 0.052 C120ACP + GL3P + 0.05 C150ACP + 0.39 C160ACP + 0.076 C181ACP + 0.182 C140ACP → AGL3P + ACP

121. R255
   0.01 C180ACP + 0.24 C161ACP + 0.052 C120ACP + AGL3P + 0.05 C150ACP + 0.39 C160ACP + 0.076 C181ACP + 0.182 C140ACP → PA + ACP

122. R259
   PA + CTP ⇌ PPi + CDPDG

123. R260
   CDPDG + SER ⇌ CMP + PS

124. R261
   PS → a_2AG3PS + 0.01 C180 + 0.076 C181 + 0.05 C150 + 0.182 C140 + 0.39 C160 + 0.052 C120 + 0.24 C161

125. R218
   5 FAD + ATP + 5 NAD + C120 + 6 COA → 6 ACCOA + 5 NADH + PPi + AMP + 5 FADH2

126. R129
   PI + ACCOA ⇌ ACETYLP + COA

127. R132
   ADP + ACETYLP ⇌ ATP + AC

128. R447
   CYS + OAHSER ⇌ AC + LLCT

129. R821
   AC ⇌ Hxt

130. R183
   PI + 4 Hxt + ADP ⇌ ATP

131. R811
   Hxt → GLUC

132. R051
   ATP + GLUC → D6PGC + ADP

133. R038
   NADP + D6PGC → NADPH + RL5P + CO2

134. R039
   RL5P ⇌ X5P

135. R043
   X5P + R5P ⇌ S7P + G3P

136. R225
   PYR + G3P → DX5P + CO2

137. R226
   NADPH + DX5P → NADP + MDE4P

138. R227
   MDE4P + CTP → PPi + CDPMDE

139. R228
   ATP + CDPMDE → a_2PCDPMDE + ADP

140. R229
   a_2PCDPMDE → CMP + MDECPP

141. R230
   NADH + MDECPP → HMB4PP + NAD

142. R231
   NADH + HMB4PP → NAD + IPP

143. R232
   IPP ⇌ DMPP

144. R233
   DMPP + IPP → PPi + GPP

145. R234
   GPP + IPP → PPi + FPP

146. R236
   IPP + FPP → GGPP + PPi

147. R237
   GGPP + IPP → PPPP + PPi

148. R238
   PPPP + IPP → HPPP + PPi

149. R239
   HPPP + IPP → PPi + HEPPP

150. R240
   HEPPP + IPP → PPi + OPP

151. R785
   a_4HB + OPP → PPi + a_3OP4HB

152. R786
   a_3OP4HB → a_2OPP + CO2

153. R787
   NADPH + O2 + a_2OPP → NADP + a_2OP6HP

154. R788
   a_2OP6HP + SAM → SAH + a_2OP6MP

155. R789
   NADPH + O2 + a_2OP6MP → a_2OP6M14BQ + NADP

156. R790
   a_2OP6M14BQ + SAM → SAH + a_2OP3M6M14BQ

157. R791
   NADPH + O2 + a_2OP3M6M14BQ → a_2OP3M5H6M14BQ + NADP

158. R792
   a_2OP3M5H6M14BQ + SAM → SAH + UQ

159. R177
   NADH + UQ → NAD + UQH2

160. R181
   0.5 O2 + UQH2 → 2 Hxt + UQ

161. R813
   Hxt → MELI

162. R074
   MELI → GLAC + GLC

163. R067
   GLAC + ATP → GAL1P + ADP

164. R068
   UDPG + GAL1P ⇌ G1P + UDPGAL

165. R006
   G6P ⇌ G1P

166. R071
   G1P + UTP ⇌ PPi + UDPG

167. R058
   UDPG + 2 NAD ⇌ 2 NADH + UDPGLUC

168. R069
   UDPG ⇌ UDPGAL

169. R070
   UTP + GAL1P ⇌ PPi + UDPGAL

170. R124
   UDPGAL + 2 NAD → 2 NADH + UDPDGALAC

171. R649
   1.149 UDPG + 0.09 F6P + 0.387 ADPHEP + 0.142 UDPNAG → 0.09 PI + 1.291 UDP + LPS + 0.387 ADP

172. R089
   G1P + ATP → PPi + ADPG

173. R090
   ADPG → ADP + GLYCOGEN

174. R091
   PI + GLYCOGEN → G1P

175. R092
   PI + MLTPT ⇌ G1P + MLTTTR

176. R093
   PI + MLTHX ⇌ G1P + MLTPT

177. R094
   PI + MLTHPT ⇌ G1P + MLTHX

178. R098
   MLTHX + MLT → MLTHPT + GLC

179. R001
   GLC ⇌ bDGLC

180. R082
   a_3KL ⇌ a_3KBDG + bDGLC

181. R084
   a_3KBDG + NADP ⇌ NADPH + bGLAC

182. R097
   MLTPT + MLT → MLTHX + GLC

183. R096
   MLTTTR + MLT → MLTPT + GLC

184. R075
   EPM ⇌ GLAC + MAN

185. R076
   GGL ⇌ GLAC + GL

186. R243
   T3 + NADH ⇌ GL + NAD

187. R244
   T3 + NADPH ⇌ NADP + GL

188. R245
   GL + ATP → GL3P + ADP

189. R253
   GL3P + ACOA → a_2AGL3P + COA

190. R265
   CDPDG + GL3P ⇌ CMP + PGP

191. R266
   PGP → PI + PG

192. R267
   PG + CDPDG → CMP + CL

193. R804
   0.268 PG + 0.908 PE + 0.155 a_2AG3PE → PHOSPHOLIPID

194. R836
   PI ⇌ GL3P

195. R077
   MELT ⇌ GLAC + SOT

196. R822
   Hxt → AKG

197. R151
   bALA + AKG ⇌ a_3OPP + GLU

198. R173
   AKG + GABA ⇌ GLU + SUCCSA

199. R396
   ATP + GLU + NH3 → PI + GLN + ADP

200. R104
   F6P + GLN → GLU + GA6P

201. R105
   GA6P → F6P + NH3

202. R061
   MAN6P ⇌ F6P

203. R107
   GA6P ⇌ GA1P

204. R398
   GLU → GABA + CO2

205. R400
   ATP + GLU + CYS → GCYS + PI + ADP

206. R403
   GCYS + ATP + GLY → RGT + PI + ADP

207. R143
   RGT + MTG ⇌ LTG

208. R144
   LTG → RGT + LAC

209. R128
   PYR + NADH ⇌ NAD + LAC

210. R404
   2 RGT + NAD ⇌ OGT + NADH

211. R405
   2 RGT + NADP ⇌ OGT + NADPH

212. R630
   RGT → CYSGLY + GLU

213. R629
   CYSGLY → GLY + CYS

214. R444
   CYS + OSLHSER → SUCC + LLCT

215. R450
   LLCT → PYR + NH3 + HCYS

216. R451
   HCYS + MTHF ⇌ THF + MET

217. R454
   TRNAMET + ATP + MET → METTRNA + PPi + AMP

218. R455
   METTRNA + FTHF → FMETTRNA + THF

219. R148
   Formate + ATP + THF → PI + FTHF + ADP

220. R271
   FTHF + GAR → FGAR + THF

221. R272
   FGAR + ATP + GLN → PI + GLU + FGAM + ADP

222. R273
   ATP + FGAM → PI + AIR + ADP

223. R274
   ATP + AIR + CO2 → PI + CAIR + ADP

224. R275
   ATP + CAIR + ASP ⇌ PI + SAICAR + ADP

225. R276
   SAICAR ⇌ FUM + AICAR

226. R277
   AICAR + FTHF ⇌ PRFICA + THF

227. R278
   PRFICA ⇌ IMP

228. R279
   IMP + ASP + GTP → PI + ASUC + GDP

229. R280
   ASUC ⇌ FUM + AMP

230. R033
   FUM ⇌ MAL

231. R136
   NAD + MAL ⇌ PYR + NADH + CO2

232. R127
   PYR + ATP → PI + PEP + AMP

233. R641
   PEP + A5P → PI + KDOP

234. R642
   KDOP → PI + KDO

235. R643
   KDO + CTP → CMPKDO + PPi

236. R637
   CMPKDO + LIPIV → CMP + KDOLIPIV

237. R638
   CMPKDO + KDOLIPIV → CMP + K2LIPIV

238. R639
   C120ACP + K2LIPIV → LK2LIPIV + ACP

239. R640
   LK2LIPIV + C140ACP → K2LIPA + ACP

240. R809
   PEP → PYR + F1P

241. R059
   ATP + F1P → FDP + ADP

242. R060
   F1P → T3 + DHAP

243. R142
   DHAP → PI + MTG

244. R442
   NADPH + MTG → NADP + HAC

245. R248
   NADH + DHAP → GL3P + NAD

246. R249
   NADPH + DHAP → NADP + GL3P

247. R697
   DHAP + IASP → PI + QA

248. R698
   QA + PRPP → NACN + PPi + CO2

249. R678
   DMB + NACN → N15PADRDMB + NAC

250. R780
   N15PADRDMB → PI + ARBZ

251. R781
   AGDPCBA + ARBZ → GMP + CBCO

252. R283
   NADPH + GMP → NADP + IMP + NH3

253. R281
   IMP + NAD → NADH + XMP

254. R282
   ATP + XMP + GLN → PPi + GLU + AMP + GMP

255. R401
   TRNAGLU + ATP + GLU → GLUTRNAGLU + PPi + AMP

256. R406
   OA + GLU ⇌ ASP + AKG

257. R397
   NADPH + AKG + GLN → NADP + 2 GLU

258. R412
   PYR + GLU ⇌ AKG + ALA

259. R465
   CYSTEATE + AKG ⇌ a_3SPYR + GLU

260. R422
   PHP + GLU → a_3PSER + AKG

261. R466
   AKG + a_3SLALA → a_3SFPYR + GLU

262. R439
   ASPSA + GLU → AKG + a_24DAB

263. R486
   OIVAL + GLU ⇌ AKG + VAL

264. R491
   GLU + a_3MOP ⇌ ILE + AKG

265. R496
   GLU + a_4MOP ⇌ AKG + LEU

266. R530
   E4HGLU + AKG → GLU + HYDROXYAKG

267. R467
   MPYR + GLU → AKG + CYS

268. R555
   TYR + AKG ⇌ a_4HPP + GLU

269. R504
   GLU + SAOPIM → SDAPIM + AKG

270. R559
   AKG + PHE ⇌ PHPYR + GLU

271. R544
   GLU + IMACP → AKG + HISOLP

272. R609
   TR + O2 + AKG → H2SO3 + SUCC + AAA + CO2

273. R194
   H2SO3 + 3 NADPH → 3 NADP + H2S

274. R445
   OSLHSER + H2S → SUCC + HCYS

275. R452
   a_5MTGLU + HCYS → MET + TGLU

276. R456
   ATP + MET → PI + PPi + SAM

277. R801
   0.115 TYR + 0.109 TRP + 0.479 ILE + 0.392 PRO + 40 ATP + 0.645 GLU + 0.438 ASN + 0.438 ASP + 0.384 ARG + 0.373 LYS + 0.673 LEU + 0.407 SER + 1.521 ALA + 1.002 GLY + 0.645 GLN + 0.108 CYS + 0.712 VAL + 0.5 THR + 0.126 MET + 0.196 HIS + 0.283 PHE → 40 PI + Protein + 40 ADP

278. R898
   Hxt + MET ⇌

279. R453
   SRLH ⇌ HCYS + RIB

280. R041
   ATP + RIB → ADP + R5P

281. R040
   RL5P ⇌ R5P

282. R042
   R1P ⇌ R5P

283. R268
   ATP + R5P ⇌ PRPP + AMP

284. R269
   PRPP + GLN → PPi + GLU + PRAM

285. R588
   a_4HPP + GLU → TYR + AKG

286. R611
   PPYR + GLU ⇌ a_2A3PP + AKG

287. R681
   OHB + GLU ⇌ PHT + AKG

288. R793
   ICHOR + AKG → PYR + SHCHC + CO2

289. R137
   NADP + MAL ⇌ PYR + NADPH + CO2

290. R139
   ACCOA + Formate ⇌ PYR + COA

291. R161
   a_3HB123TC ⇌ PYR + SUCC

292. R163
   PYR + THMPP → a_2HETPP + CO2

293. R164
   PYR + a_2HETPP → ACLAC + THMPP

294. R484
   NADPH + ACLAC → NADP + DHMVA

295. R485
   DHMVA → OIVAL

296. R487
   OIVAL + ALA → PYR + VAL

297. R433
   SER ⇌ PYR + NH3

298. R458
   PYR + NH3 + H2S → CYS

299. R469
   TRNACYS + ATP + CYS → PPi + AMP + CYSTRNACYS

300. R719
   CTP + a_4PPNTO + CYS → CMP + a_4PPNCYS + PPi

301. R720
   a_4PPNCYS → a_4PPNTE + CO2

302. R869
   Hxt + CYS ⇌

303. R500
   PYR + ASPSA → DHDP

304. R501
   NADPH + DHDP → NADP + TDHDP

305. R503
   SUCCOA + TDHDP → SAOPIM + COA

306. R502
   NADH + DHDP → NAD + TDHDP

307. R531
   HYDROXYAKG ⇌ PYR + GLX

308. R140
   ACCOA + GLX → MAL + COA

309. R832
   SUCC ⇌ MAL

310. R612
   a_2AEP + PYR ⇌ PPAC + ALA

311. R408
   ATP + ALA + TRNAALA ⇌ ALATRNA + PPi + AMP

312. R610
   NAD + ALA → PYR + NADH + NH3

313. R712
   2 PYR → ACLAC + CO2

314. R784
   CHOR ⇌ PYR + a_4HB

315. R627
   ALA ⇌ DALA

316. R628
   2 DALA + ATP → PI + ALAALA + ADP

317. R726
   CHCOA + ALA ⇌ AONA + COA + CO2

318. R727
   SAM + AONA ⇌ DANNA + SAMOB

319. R728
   ATP + DANNA + CO2 ⇌ PI + DTB + ADP

320. R729
   DTB + S → BT

321. R730
   BT + ATP → PPi + B5AMP

322. R731
   A_C + B5AMP → H_C + AMP

323. R856
   Hxt + ALA ⇌

324. R613
   PPAC + MCB → VB12 + a_2HPP

325. R498
   TRNAVAL + ATP + VAL → PPi + AMP + VALTRNAVAL

326. R920
   Hxt + VAL ⇌

327. R492
   ACCOA + OIVAL → IPPMAL + COA

328. R493
   IPPMAL ⇌ CBHCAP

329. R494
   CBHCAP + NAD → NADH + OICAP

330. R495
   OICAP → a_4MOP + CO2

331. R713
   OIVAL + METTHF → DHPANT + THF

332. R714
   NADPH + DHPANT → PANT + NADP

333. R715
   bALA + PANT + ATP → PPi + PNTO + AMP

334. R716
   ATP + PNTO → a_4PPNTO + ADP

335. R424
   SER + THF ⇌ METTHF + GLY

336. R270
   ATP + PRAM + GLY ⇌ PI + ADP + GAR

337. R751
   METHF + GAR → FGAR + THF

338. R429
   SAP + THF → DHLIPOYLPROTEIN + NH3 + METTHF

339. R431
   DHLIPOYLPROTEIN + NAD → NADH + LIPOYLPROTEIN

340. R430
   LIPOYLPROTEIN + GLY → SAP + CO2

341. R184
   NADH + NH3 + METTHF + CO2 → NAD + GLY + THF

342. R425
   THR ⇌ ACAL + GLY

343. R023
   NADH + ACAL ⇌ ETH + NAD

344. R145
   ACAL + NAD + COA ⇌ ACCOA + NADH

345. R141
   2 ACCOA → AACCOA + COA

346. R165
   a_3HBCOA + NAD ⇌ NADH + AACCOA

347. R166
   NADP + R3HBCOA ⇌ NADPH + AACCOA

348. R197
   ACCOA + ATP + CO2 → PI + MALCOA + ADP

349. R427
   ACCOA + GLY ⇌ a_2A3OB + COA

350. R460
   ACCOA + SER ⇌ ASER + COA

351. R461
   H2S + ASER → AC + CYS

352. R463
   HO3S2 + RTHIO + ASER → H2SO3 + AC + OTHIO + CYS

353. R353
   NADPH + OTHIO → NADP + RTHIO

354. R193
   RTHIO + PAPS → PAP + H2SO3 + OTHIO

355. R322
   RTHIO + ADP → dADP + OTHIO

356. R326
   RTHIO + GDP → OTHIO + dGDP

357. R302
   ATP + dGMP ⇌ ADP + dGDP

358. R327
   ATP + dGDP ⇌ dGTP + ADP

359. R372
   CYTD + dGTP → CMP + dGDP

360. R373
   URI + dGTP → UMP + dGDP

361. R329
   ATP + RTHIO → OTHIO + dATP

362. R330
   RTHIO + GTP → OTHIO + dGTP

363. R347
   CDP + RTHIO → OTHIO + dCDP

364. R348
   ATP + dCDP ⇌ dCTP + ADP

365. R370
   dCTP + CYTD → CMP + dCDP

366. R354
   ATP + dCMP ⇌ dCDP + ADP

367. R371
   dCTP + URI → UMP + dCDP

368. R362
   UDP + RTHIO → dUDP + OTHIO

369. R361
   dUDP + ATP ⇌ dUTP + ADP

370. R376
   dUTP + CYTD → CMP + dUDP

371. R365
   dUMP + ATP ⇌ dUDP + ADP

372. R377
   URI + dUTP → UMP + dUDP

373. R363
   UTP + RTHIO → OTHIO + dUTP

374. R364
   CTP + RTHIO → dCTP + OTHIO

375. R449
   HO3S2 + RTHIO + OAHSER → H2SO3 + AC + OTHIO + HCYS

376. R464
   HO3S2 + ASER → AC + SSLCYS

377. R620
   SELD + ASER → AC + SCYS

378. R614
   SCYS + OPHSER → PI + SLLCT

379. R617
   SLLCT → PYR + NH3 + SHCYS

380. R615
   SCYS + AHSER → SLLCT + AC

381. R616
   SCYS + SHSER → SLLCT + SUCC

382. R828
   SUCC ⇌ FUM

383. R190
   ASP ⇌ FUM + NH3

384. R604
   ARGSUCC ⇌ FUM + ARG

385. R511
   ARG → NH3 + CITR

386. R602
   ORN + CAP ⇌ PI + CITR

387. R603
   ATP + ASP + CITR ⇌ PPi + ARGSUCC + AMP

388. R512
   ARG + SUCCOA ⇌ N2SUCCARG + COA

389. R513
   TRNAARG + ATP + ARG ⇌ PPi + AMP + ARGTRNAARG

390. R516
   ARG → AGMATINE + CO2

391. R515
   AGMATINE → PTRC + Urea

392. R534
   PTRC + SAMA → a_5MTA + SPRMD

393. R536
   a_5MTA → AD + a_5MDR

394. R306
   AD + PRPP → PPi + AMP

395. R310
   PPi + AMP ⇌ AD + PRPP

396. R312
   PI + DA ⇌ AD + DR1P

397. R315
   AD + R1P ⇌ PI + ADN

398. R288
   ADN → INS + NH3

399. R286
   INS + ATP ⇌ IMP + ADP

400. R290
   IMP → PI + INS

401. R314
   HYXN + R1P ⇌ PI + INS

402. R457
   SAH ⇌ AD + SRLH

403. R311
   PI + DIN ⇌ HYXN + DR1P

404. R308
   HYXN + PRPP → IMP + PPi

405. R305
   AICAR + PPi ⇌ PRPP + a_5A4IC

406. R307
   GN + PRPP → PPi + GMP

407. R287
   ATP + GSN ⇌ GMP + ADP

408. R293
   GMP → PI + GSN

409. R316
   GN + R1P ⇌ PI + GSN

410. R324
   ATP + GMP ⇌ ADP + GDP

411. R332
   PPi + GMP ⇌ GN + PRPP

412. R309
   PRPP + XAN → PPi + XMP

413. R292
   XMP → PI + XTSINE

414. R317
   XAN + R1P ⇌ PI + XTSINE

415. R333
   PPi + XMP ⇌ PRPP + XAN

416. R538
   ATP + PRPP → PPi + PRBATP

417. R539
   PRBATP → PPi + PRBAMP

418. R540
   PRBAMP → PRFP

419. R541
   PRFP → PRLP

420. R542
   PRLP + GLN → AICAR + DIMGP + GLU

421. R543
   DIMGP → IMACP

422. R592
   ATP + GLU → GLUP + ADP

423. R593
   GLUP + NADPH → GLUGSAL + PI + NADP

424. R521
   GLUGSAL + NAD → NADH + GLU

425. R597
   ACCOA + GLU → NAGLU + COA

426. R598
   NAGLU + ATP → NAGLUP + ADP

427. R599
   NADPH + NAGLUP → PI + NADP + NAGLUS

428. R600
   GLU + NAGLUS → NAORN + AKG

429. R601
   NAORN → ORN + AC

430. R514
   ORN → PTRC + CO2

431. R925
   ORN ⇌ PTRC

432. R626
   DGLU ⇌ GLU

433. R740
   DHPT + ATP + GLU → PI + DHF + ADP

434. R741
   NADPH + DHF → NADP + THF

435. R747
   ATP + GLU + THF ⇌ PI + THFG + ADP

436. R759
   FTHF ⇌ Formate + THF

437. R147
   Formate + NAD → NADH + CO2

438. R157
   OBUT + COA ⇌ Formate + PPACOA

439. R154
   PPA + COA ⇌ PPACOA + AMP

440. R156
   PI + PPACOA ⇌ PROPIONYLP + COA

441. R155
   ATP + PROPANOATE ⇌ PROPIONYLP + ADP

442. R160
   a_2MCIT + COA ⇌ OA + PPACOA

443. R138
   OA → PYR + CO2

444. R805
   0.274 FMN + 0.168 NADP + 0.159 FAD + 0.405 MK + 0.739 PYRDX + 0.188 NAD + 0.281 THF + 0.163 COA → CAV

445. R742
   NADH + DHF → NAD + THF

446. R743
   DHF + NAD ⇌ NADH + FL

447. R744
   NADP + DHF ⇌ NADPH + FL

448. R745
   NADH + FL → NAD + THF

449. R746
   NADPH + FL → NADP + THF

450. R758
   dUMP + METTHF ⇌ DHF + DTMP

451. R350
   ATP + DTMP ⇌ ADP + DTDP

452. R351
   ATP + DTDP ⇌ DTTP + ADP

453. R374
   DTTP + CYTD → CMP + DTDP

454. R375
   DTTP + URI → UMP + DTDP

455. R387
   DTMP → PI + DT

456. R349
   ATP + DT → DTMP + ADP

457. R360
   PI + DT → TM + DR1P

458. R390
   a_5MC ⇌ TM + NH3

459. R877
   Hxt + GLU ⇌

460. R594
   GLUGSAL ⇌ P5C

461. R519
   NAD + P5C → NADH + GLU

462. R520
   NADP + P5C → NADPH + GLU

463. R595
   NADPH + P5C ⇌ NADP + PRO

464. R522
   PRO + FAD → P5C + FADH2

465. R596
   PRO + NAD ⇌ NADH + P5C

466. R523
   PRO + ATP + TRNAPRO → PPi + PROTRNAPRO + AMP

467. R904
   Hxt + PRO ⇌

468. R702
   PRPP + NAC → NACN + PPi

469. R699
   NACN → PI + NACD

470. R701
   NACD + ATP → NACN + ADP

471. R703
   NACN + ATP → NAAD + PPi

472. R704
   NAAD + ATP + GLN → PPi + GLU + NAD + AMP

473. R606
   a_5MTA + SPRM → SPRMD + SAMA

474. R860
   Hxt + ARG ⇌

475. R695
   FUM + ASP → SUCC + IASP

476. R426
   ATHR ⇌ ACAL + GLY

477. R435
   THMNP + SER ⇌ GLY + MTHMNP

478. R438
   TRNAGLY + ATP + GLY → PPi + GLYTRNAGLY + AMP

479. R881
   Hxt + GLY ⇌

480. R358
   dUMP + METTHF → DHF + DTMP

481. R754
   NADP + METTHF ⇌ NADPH + METHF

482. R752
   METHF → FTHF

483. R755
   METHF ⇌ FTHF

484. R753
   METHF → a_5FTHF

485. R756
   NADPH + METTHF → NADP + MTHF

486. R757
   METTHF + FADH2 ⇌ FAD + MTHF

487. R667
   ATP + THMP ⇌ THMPP + ADP

488. R488
   OBUT + a_2HETPP → ABUT + THMPP

489. R489
   NADPH + ABUT → NADP + DHMP

490. R490
   DHMP → a_3MOP

491. R794
   SHCHC → OSB

492. R795
   ATP + OSB + COA → PPi + OSBCOA + AMP

493. R796
   OSBCOA → DHN + COA

494. R797
   DHN + OPP → PPi + DMK + CO2

495. R799
   DHN + PPP → PPi + a_2P14NQ + CO2

496. R800
   SAM + a_2P14NQ → SAH + PQ

497. R682
   PHT → PI + a_4HLT

498. R683
   PHT + NAD → NADH + a_3A2OP + CO2

499. R684
   a_3A2OP + DX5P → PI + P5P

500. R686
   P5P → PI + PYRDX

501. R685
   ATP + PYRDX → P5P + ADP

502. R687
   O2 + P5P → H2O2 + PL5P

503. R688
   PL5P → PI + PL

504. R689
   PL + ATP → ADP + PL5P

505. R693
   O2 + PYRDX ⇌ PL + H2O2

506. R694
   PL + O2 + NH3 ⇌ H2O2 + PDLA

507. R691
   ATP + PDLA → PDLA5P + ADP

508. R690
   PDLA5P + O2 → H2O2 + NH3 + PL5P

509. R692
   PDLA5P → PI + PDLA

510. R589
   TYR + ATP + TRNATYR → TRYTRNATYR + PPi + AMP

511. R917
   TYR + Hxt ⇌

512. R357
   URA + R5P ⇌ PURI5P

513. R448
   OAHSER + H2S → AC + HCYS

514. R545
   HISOLP → PI + HISOL

515. R546
   HISOL + 2 NAD → 2 NADH + HIS

516. R547
   SAM + HIS → SAH + NMHIS

517. R548
   ATP + TRNAHIS + HIS → PPi + AMP + HISTRNAHIS

518. R549
   HIS → UC + NH3

519. R550
   UC → a_4I5P

520. R551
   a_4I5P → NFGLU

521. R552
   NFGLU → FA + GLU

522. R885
   Hxt + HIS ⇌

523. R560
   PHPYR + O2 → a_2HPA + CO2

524. R505
   SDAPIM → DAPIM + SUCC

525. R506
   DAPIM ⇌ MDAPIM

526. R507
   MDAPIM → LYS + CO2

527. R508
   TRNALYS + ATP + LYS → PPi + AMP + LYSTRNA

528. R894
   Hxt + LYS ⇌

529. R895
   Hxt + LYS →

530. R556
   a_4HPP + O2 → HOMOGEN + CO2

531. R537
   HYDROXYAKG → PYR + GLX

532. R497
   TRNALEU + ATP + LEU → LEUTRNA + PPi + AMP

533. R891
   Hxt + LEU ⇌

534. R499
   TRNAILE + ILE + ATP → PPi + ILETRNAILE + AMP

535. R888
   Hxt + ILE ⇌

536. R423
   a_3PSER → PI + SER

537. R432
   SER → PYR + NH3

538. R437
   TRNASER + ATP + SER → SERTRNASER + PPi + AMP

539. R468
   SER → a_2AA

540. R582
   indol + SER → TRP

541. R562
   TRP → indol + PYR + NH3

542. R583
   indol + G3P ⇌ IGP

543. R563
   TRP + ATP + TRNATRP → PPi + AMP + TRPTRNATRP

544. R914
   TRP + Hxt ⇌

545. R908
   Hxt + SER ⇌

546. R336
   CAP + ASP → PI + CAASP

547. R337
   CAASP ⇌ DOROA

548. R407
   ATP + ASP + TRNAASP → ASPTRNAASP + PPi + AMP

549. R410
   ATP + ASP + GLN → PPi + GLU + ASN + AMP

550. R409
   TRNAASN + ATP + ASN → ASNTRNAASN + PPi + AMP

551. R411
   ASN → ASP + NH3

552. R413
   ASP → bALA + CO2

553. R415
   ATP + ASP → BASP + ADP

554. R416
   NADPH + BASP → PI + NADP + ASPSA

555. R417
   NADH + ASPSA ⇌ HSER + NAD

556. R418
   NADPH + ASPSA ⇌ NADP + HSER

557. R419
   ATP + HSER → PHSER + ADP

558. R420
   PHSER → PI + THR

559. R428
   NAD + THR → NADH + a_2A3OB

560. R434
   THR → OBUT + NH3

561. R436
   ATP + TRNATHR + THR → PPi + AMP + THRTRNATHR

562. R911
   Hxt + THR ⇌

563. R443
   HSER + SUCCOA ⇌ OSLHSER + COA

564. R446
   OSLHSER → OBUT + SUCC + NH3

565. R923
   Hxt + HSER ⇌

566. R696
   O2 + ASP → H2O2 + IASP

567. R866
   Hxt + ASP ⇌

568. R863
   Hxt + ASN ⇌

569. R705
   NAC + R1P → PI + NACD

570. R242
   NADH + DGLYCERATE ⇌ T3 + NAD

571. R810
   PEP → PYR + G6P

572. R035
   NADP + G6P → NADPH + D6PGL

573. R037
   D6PGL → D6PGC

574. R052
   D6PGC → KDPG

575. R049
   KDPG → PYR + G3P

576. R036
   NAD + G6P → NADH + D6PGL

577. R815
   PEP → PYR + MNT1P

578. R064
   NAD + MNT1P → NADH + F6P

579. R816
   PEP → NAGA6P + PYR

580. R817
   PEP → PYR + SUC6P

581. R818
   PEP → TRE6P + PYR

582. R102
   TRE6P → GLC + G6P

583. R662
   AIR → AHM

584. R663
   ATP + AHM → AHMP + ADP

585. R664
   AHMP + ATP → AHMPP + ADP

586. R665
   THZP + AHMPP → PPi + THMP

587. R666
   THMP ⇌ PI + THIAMIN

588. R344
   UTP + ATP + GLN → PI + GLU + CTP + ADP

589. R122
   NANEU + CTP ⇌ CMPNANEU + PPi

590. R123
   NGNEU + CTP ⇌ PPi + CMPNGNEU

591. R346
   CDP + ATP ⇌ CTP + ADP

592. R803
   0.675 UTP + 2.023 ATP + 0.696 CTP + 0.946 GTP → 1.25 PI + 3.09 PPi + 1.25 ADP + RNA

593. R399
   2 ATP + GLN + CO2 → CAP + PI + GLU + 2 ADP

594. R402
   TRNAGLN + ATP + GLN → PPi + GTRNA + AMP

595. R760
   NADPH + GTRNA → NADP + GSA

596. R761
   GSA → ALAV

597. R762
   2 ALAV → PBG

598. R763
   4 PBG → 4 NH3 + HMB

599. R764
   HMB → UPRG

600. R765
   UPRG + 2 SAM → PC2 + 2 SAH

601. R766
   PC2 + NAD → SHCL + NADH

602. R767
   SHCL → SHEME

603. R768
   UPRG → CPP + 4 CO2

604. R769
   2 SAM + CPP → 2 DA + PPHG + 2 MET + 2 CO2

605. R289
   DA ⇌ DIN + NH3

606. R296
   PI + DIN → HYXN + DR1P

607. R294
   dAMP ⇌ PI + DA

608. R771
   1.5 O2 + PPHG → PPIX

609. R772
   PPIX → PTH

610. R770
   O2 + CPP → PPHG + 2 CO2

611. R624
   GLN → GLU + NH3

612. R736
   CHOR + GLN → GLU + ADCHOR

613. R737
   ADCHOR → PYR + PABA

614. R738
   PABA + AHHMD → DHPT + PPi

615. R739
   AHHMP + PABA → DHPT

616. R774
   4 ATP + ACDA + 4 GLN → 4 PI + ACHA + 4 GLU + 4 ADP

617. R775
   ACHA + a_1AP2O → ADCBA

618. R777
   ATP + ADCBA → ADCBAP + ADP

619. R779
   ADCBAP + GTP → AGDPCBA + PPi

620. R778
   ADCBA + GTP → ADCBAP + GDP

621. R776
   ACHA + D1AP2OOP + ATP → PI + ADCBAP + ADP

622. R874
   Hxt + GLN ⇌

623. R171
   NAD + SUCCSA → NADH + SUCC

624. R172
   NADP + SUCCSA → NADPH + SUCC

625. R176
   a_3OPP + NAD + COA → ACCOA + NADH + CO2

626. R826
   Hxt → FUM

627. R830
   Hxt → MAL

628. R833
   Hxt → SLAC

629. R834
   Hxt → SUCC

630. R839
   ATP ⇌ PI + Hxt + ADP

631. R841
   ⇌ Hxt + Na

632. R842
   2 Hxt + Na ⇌

633. R843
   3 Hxt + Na ⇌

634. R844
   3 Hxt + 2 Na ⇌

635. R849
   Hxt ⇌ PI

636. R853
   Hxt → SLF

637. R191
   ATP + SLF → APS + PPi

638. R192
   APS + ATP → PAPS + ADP

639. R858
   Hxt → ALA

640. R862
   Hxt → ARG

641. R865
   Hxt → ASN

642. R868
   Hxt → ASP

643. R871
   Hxt → CYS

644. R872
   Hxt → DALA

645. R873
   Hxt → DGLU

646. R876
   Hxt → GLN

647. R879
   Hxt → GLU

648. R883
   Hxt → GLY

649. R887
   Hxt → HIS

650. R890
   Hxt → ILE

651. R893
   Hxt → LEU

652. R897
   Hxt → LYS

653. R900
   Hxt → MET

654. R901
   Hxt + PHE ⇌

655. R903
   Hxt → PHE

656. R586
   ATP + TRNAPHE + PHE → PPi + AMP + PHETRNAPHE

657. R591
   THBPT + O2 + PHE → TYR + DHBPT

658. R749
   DHBPT + NADH ⇌ THBPT + NAD

659. R750
   DHBPT + NADPH ⇌ THBPT + NADP

660. R906
   Hxt → PRO

661. R910
   Hxt → SER

662. R913
   Hxt → THR

663. R916
   Hxt → TRP

664. R919
   Hxt → TYR

665. R922
   Hxt → VAL

666. R929
   Hxt → Choline

667. R931
   Hxt → ADN

668. R932
   Hxt → CYTD

669. R366
   ATP + CYTD → CMP + ADP

670. R378
   GTP + CYTD → CMP + GDP

671. R380
   CYTD + ITP → CMP + IDP

672. R303
   IDP + ATP ⇌ ADP + ITP

673. R381
   URI + ITP → UMP + IDP

674. R382
   UTP + CYTD → CMP + UDP

675. R393
   CYTD → URI + NH3

676. R379
   URI + GTP → UMP + GDP

677. R383
   UTP + URI → UMP + UDP

678. R395
   PI + URI ⇌ URA + R1P

679. R706
   NAM + R1P → PI + NAMD

680. R933
   Hxt → DA

681. R934
   Hxt → DC

682. R392
   DC → NH3 + DU

683. R355
   ATP + DU → dUMP + ADP

684. R359
   PI + DU → URA + DR1P

685. R935
   Hxt → DG

686. R936
   Hxt → DT

687. R937
   Hxt → DU

688. R938
   Hxt → GSN

689. R939
   Hxt → URI

690. R940
   Hxt → CT

691. R391
   CT → URA + NH3

692. R941
   Hxt → XAN

693. R942
   Hxt → URA

694. R850
   ⇌ PI + 3 Na

695. R180
   UQ + FADH2 → FAD + UQH2

696. R644
   S7P → DGDMH7P

697. R645
   ATP + DGDMH7P → DGDMH17BP + ADP

698. R646
   DGDMH17BP → PI + DGDMH1P

699. R647
   ATP + DGDMH1P → PPi + ADPDGDMHEP

700. R648
   ADPDGDMHEP → ADPHEP

701. R672
   RL5P → Formate + DB4P

702. R673
   DB4P + A6RP → D8RL + PI

703. R674
   2 D8RL → A6RP + RIBFLAV

704. R675
   ATP + RIBFLAV → FMN + ADP

705. R676
   FMN + ATP → PPi + FAD

706. R677
   FMN → PI + RIBFLAV

707. R133
   ACETYLP → PI + AC

708. R219
   6 FAD + ATP + 6 NAD + C140 + 7 COA → 7 ACCOA + 6 NADH + PPi + AMP + 6 FADH2

709. R220
   6 FAD + ATP + 6 NAD + C150 + 7 COA → 6 ACCOA + 6 NADH + PPi + PPACOA + AMP + 6 FADH2

710. R221
   7 FAD + ATP + 7 NAD + C160 + 8 COA → 8 ACCOA + 7 NADH + PPi + AMP + 7 FADH2

711. R222
   7 FAD + ATP + 7 NAD + C161 + 8 COA → 8 ACCOA + 7 NADH + PPi + AMP + 7 FADH2

712. R223
   8 FAD + ATP + 8 NAD + C180 + 9 COA → 9 ACCOA + 8 NADH + PPi + AMP + 8 FADH2

713. R224
   8 FAD + ATP + 8 NAD + C181 + 9 COA → 9 ACCOA + 8 NADH + PPi + AMP + 8 FADH2

714. R262
   PS → PE + CO2

715. R263
   PE → a_2AG3PE + 0.01 C180 + 0.076 C181 + 0.05 C150 + 0.182 C140 + 0.39 C160 + 0.052 C120 + 0.24 C161

716. R208
   11 NADPH + PPAACP + 6 MALACP → 11 NADP + C151ACP + 6 ACP + 6 CO2

717. R211
   14 NADPH + PPAACP + 7 MALACP → C170ACP + 14 NADP + 7 ACP + 7 CO2

718. R212
   13 NADPH + PPAACP + 7 MALACP → C171ACP + 13 NADP + 7 ACP + 7 CO2

719. R215
   16 NADPH + PPAACP + 8 MALACP → 16 NADP + 8 ACP + C190ACP + 8 CO2

720. R216
   15 NADPH + PPAACP + 8 MALACP → 15 NADP + C191ACP + 8 ACP + 8 CO2

721. R204
   10 NADPH + ACACP + 5 MALACP → 10 NADP + C120ACP + 5 ACP + 5 CO2

722. R206
   12 NADPH + ACACP + 6 MALACP → 12 NADP + 6 ACP + C140ACP + 6 CO2

723. R633
   UDPG2A + C140ACP → UDPG23A + ACP

724. R634
   UDPG23A → UMP + LIPX

725. R635
   UDPG23A + LIPX → UDP + DISAC1P

726. R636
   ATP + DISAC1P → LIPIV + ADP

727. R209
   14 NADPH + ACACP + 7 MALACP → 14 NADP + C160ACP + 7 ACP + 7 CO2

728. R210
   13 NADPH + ACACP + 7 MALACP → C161ACP + 13 NADP + 7 ACP + 7 CO2

729. R213
   16 NADPH + ACACP + 8 MALACP → C180ACP + 16 NADP + 8 ACP + 8 CO2

730. R214
   15 NADPH + ACACP + 8 MALACP → 15 NADP + 8 ACP + C181ACP + 8 CO2

731. R217
   18 NADPH + ACACP + 9 MALACP → 18 NADP + C200ACP + 9 ACP + 9 CO2

732. R632
   UDPG2AA → AC + UDPG2A

733. R116
   ATP + NADMA → NADMA6P + ADP

734. R146
   ICIT → SUCC + GLX

735. R241
   a_3PG + ADP ⇌ DGLYCERATE + ATP

736. R421
   a_3PG + NAD → NADH + PHP

737. R013
   a_13PDG + ADP → ATP + a_3PG

738. R577
   CHOR + NH3 → PYR + AN

739. R584
   CHOR ⇌ PHEN

740. R585
   PHEN → PHPYR + CO2

741. R587
   NAD + PHEN → a_4HPP + NADH + CO2

742. R783
   CHOR ⇌ ICHOR

743. R679
   NAD + E4P ⇌ NADH + ER4P

744. R680
   ER4P + NAD ⇌ NADH + OHB

745. R047
   ATP + DRIB → DR5P + ADP

746. R050
   KDG + ATP → KDPG + ADP

747. R053
   DGALAC → DTAGA

748. R054
   KDG + NAD ⇌ DDOH + NADH

749. R055
   KDG ⇌ DMAN

750. R056
   NAD + DMAN ⇌ NADH + DFRUC

751. R057
   DGLUC ⇌ DFRUC

752. R062
   MAN6P ⇌ MAN1P

753. R063
   GTP + MAN1P ⇌ GDPMAN + PPi

754. R065
   F2P ⇌ PI + FRU

755. R066
   NADP + S6P ⇌ NADPH + SB1P

756. R073
   STACHYOSE → GLAC + RAF

757. R072
   RAF → GLAC + SUC

758. R100
   SUC → GLC + FRU

759. R078
   GALACTINOL → GLAC + MI

760. R079
   G6GG → GLAC + MELI

761. R080
   LACT → GLAC + GLC

762. R081
   PI + LACT → L6P

763. R083
   ATP + T6P ⇌ T16B + ADP

764. R085
   DGLUCL + NAD ⇌ DGLUCA + NADH

765. R087
   a_3DG6P → LXYLULOSE5P + CO2

766. R086
   LXYLULOSE5P → LRIBULOSE5P

767. R088
   NAD + a_2D3DDX ⇌ NADH + a_5H24DP

768. R101
   CB → 2 bDGLC

769. R125
   2 NADP + DTDPGLU → 2 NADPH + DTDPDGLUC

770. R126
   DTDPGLU ⇌ DTDPGLAC

771. R150
   a_2PPG → PI + GLYCOLATE

772. R152
   a_3HPCOA ⇌ PPCOA

773. R153
   ATP + PROPANOATE ⇌ PPi + PPA

774. R158
   a_2HBA + NAD → OBUT + NADH

775. R159
   NAD + a_2P1A → NADH + PPN

776. R167
   a_3HBCOA ⇌ R3HBCOA

777. R168
   a_3HBCOA ⇌ CCOA

778. R170
   a_1BOH + NAD ⇌ NADH + Butanal

779. R169
   NAD + Butanal + COA → NADH + C040COA

780. R174
   a_3H3MGCOA → ACCOA + AAC

781. R175
   NAD + a_3B1A → NADH + a_3BUT

782. R182
   PPi → 2 PI

783. R185
   CO2 → H2CO3

784. R196
   3 NADP + SELT → 3 NADPH + SELD

785. R235
   2 NADPH + a_3H3MGCOA → 2 NADP + MVLN + COA

786. R247
   TGL → DGR + 0.01 C180 + 0.076 C181 + 0.05 C150 + 0.182 C140 + 0.39 C160 + 0.052 C120 + 0.24 C161

787. R246
   DGR → 0.01 C180 + 0.076 C181 + 0.05 C150 + 0.182 C140 + AGL + 0.39 C160 + 0.052 C120 + 0.24 C161

788. R256
   DGR + ATP → PA + ADP

789. R257
   PC → a_2AG3PC + 0.01 C180 + 0.076 C181 + 0.05 C150 + 0.182 C140 + 0.39 C160 + 0.052 C120 + 0.24 C161

790. R258
   G3PC → GL3P + Choline

791. R264
   G3PE → GL3P + ETHA

792. R284
   a_23cAMP → a_3AMP

793. R285
   a_23cGMP → a_3GMP

794. R291
   AMP → PI + ADN

795. R300
   ATP → PPi + cAMP

796. R301
   GTP → cGMP + PPi

797. R304
   ATP + DIDP ⇌ dITP + ADP

798. R319
   ATP + GTP → pppGpp + AMP

799. R334
   pppGpp ⇌ PI + ppGpp

800. R320
   ppGpp ⇌ PPi + GDP

801. R321
   ATP + AMP ⇌ 2 ADP

802. R325
   ATP + GDP ⇌ GTP + ADP

803. R328
   ARIB → AMP + R5P

804. R335
   AppppA → 2 ADP

805. R343
   UDP + ATP ⇌ UTP + ADP

806. R345
   UTP + ATP + NH3 → PI + CTP + ADP

807. R352
   CMP + ATP ⇌ CDP + ADP

808. R385
   CMP → PI + CYTD

809. R386
   dCMP → PI + DC

810. R388
   a_23cCMP → a_3CMP

811. R389
   a_23cUMP → a_3UMP

812. R394
   dCMP → dUMP + NH3

813. R414
   CNS → bALA + HIS

814. R440
   FAD + BAL → BETAINE + FADH2

815. R441
   BAL + NAD → NADH + BETAINE

816. R459
   CYST → PYR + TCYS + NH3

817. R462
   MPYR + NADH → a_3MLAC + NAD

818. R470
   HIBUT + NAD → a_3OPP + NADH

819. R471
   S3MBDHL + COA → a_3MBCOA + DLIPO

820. R475
   FAD + a_3MBCOA → a_3MCCOA + FADH2

821. R476
   a_3HIVCOA ⇌ a_3MCCOA

822. R479
   HCO3 + a_3MCCOA + ATP → PI + a_3MGCOA + ADP

823. R474
   S2MBDHL + COA → DLIPO + a_2MBCOA

824. R477
   a_2MP2ECOA → a_3HIBCOA

825. R478
   a_3H2MBCOA → a_2MB2ECOA

826. R480
   HIBUT + NAD ⇌ MMSA + NADH

827. R162
   MMSA + NAD + COA → NADH + PPACOA + CO2

828. R482
   MMSA + NAD → NADH + MM

829. R481
   a_3H2MBCOA + NAD ⇌ NADH + a_2MAACCOA

830. R483
   a_2MAACCOA + COA → ACCOA + PPACOA

831. R517
   N2SUCCGLU5SA + NAD ⇌ NADH + N2SUCCGLU

832. R518
   N2SUCCGLU → GLU + SUCC

833. R532
   N4AAB + NAD → NADH + a_4AABUT

834. R533
   NADP + a_4AB → NADPH + GABA

835. R535
   HCNS → HIS + GABA

836. R553
   I4AA + NAD → NADH + I4AC

837. R554
   a_5CM2HM → a_5C2O3E

838. R557
   a_4MAAC → a_4FAAC

839. R558
   a_34DHPEG + NAD ⇌ NADH + a_34DHMA

840. R561
   DPHE → PHPYR + NH3

841. R564
   NAD + a_5HIAA → NADH + a_5HIAC

842. R565
   NAD + I3AA → NADH + I3AC

843. R566
   2 O2 + 2 a_3HAN → 2 H2O2 + CVN

844. R567
   a_2OAD + NAD + COA → NADH + GLUTCOA + CO2

845. R590
   AG → PHE + CO2

846. R605
   NAD + bAPA → bALA + NADH

847. R607
   a_3SLALA → HTR + CO2

848. R608
   CYSTEATE → TR + CO2

849. R618
   TRNAMET + SMET + ATP → PPi + AMP + SMETTRNAMET

850. R619
   SMET + ATP → PI + PPi + SeASMET

851. R621
   ATP + SELNT ⇌ ASELNT + PPi

852. R622
   ASELNT + ATP → a_3PASELNT + ADP

853. R623
   CGS → GLC + CHD

854. R625
   DGLN → NH3 + DGLU

855. R661
   ACALA → ACMUR + ALA

856. R668
   GTP → Formate + PPi + D6RP5P

857. R669
   D6RP5P → NH3 + A6RP5P

858. R670
   NADPH + A6RP5P → NADP + A6RP5P2

859. R671
   A6RP5P2 → PI + A6RP

860. R700
   NAMN → PI + NAMD

861. R707
   NAM → NAC + NH3

862. R708
   NADP + NADH → NADPH + NAD

863. R709
   ATP + NAD → NADP + ADP

864. R710
   NADP → PI + NAD

865. R711
   NADPH + NAD ⇌ NADP + NADH

866. R717
   NPCYS + ATP → a_4PPNCYS + ADP

867. R718
   PTT + ATP → a_4PPNTE + ADP

868. R725
   PTT → PNTO + CA

869. R732
   GTP → Formate + AHTD

870. R733
   AHTD → PI + DHP + PPi

871. R734
   DHP → AHHMP + GLAL

872. R735
   AHHMP + ATP → AMP + AHHMD

873. R149
   GLAL + NAD → NADH + GLYCOLATE

874. R748
   AHTD → H5P3O10 + PYTHP

875. R773
   ATP + CIDA → PI + PPi + ACDA

876. R782
   NADH + 2 ACIIIA → 2 CIIA + NAD

877. R807
   ATP → PI + ADP

878. R808
   ATP ⇌ PI + IMAL + ADP

879. R099
   IMAL → 2 GLC

880. R812
   ATP → PI + ADP + MLT

881. R095
   MLTTR + MLT → MLTTTR + GLC

882. R814
   → Na + MELI

883. R819
   ATP → PI + ADP + a_2PG

884. R820
   ATP → PI + a_3PG + ADP

885. R824
   → Na + CIT

886. R827
   → FUM + Na

887. R829
   → ICIT + Na

888. R831
   → Na + MAL

889. R835
   → Na + SUCC

890. R837
   ATP → PI + GL3P + ADP

891. R847
   ATP → PI + NO3 + ADP

892. R186
   NO3 + FEROC → NO2 + FERIC

893. R187
   3 NADH + NO2 → 3 NAD + NH3

894. R188
   3 NADPH + NO2 → 3 NADP + NH3

895. R189
   NO2 + 6 FEROC → NH3 + 6 FERIC

896. R851
   ATP → 2 PI + ADP

897. R852
   → Na + SLF

898. R854
   ATP → PI + SLF + ADP

899. R855
   ATP → PI + ADP + THIAMIN

900. R857
   ATP → PI + ALA + ADP

901. R859
   → Na + ALA

902. R861
   ATP → PI + ARG + ADP

903. R864
   ATP → PI + ASN + ADP

904. R867
   ATP → PI + ASP + ADP

905. R870
   ATP → PI + CYS + ADP

906. R875
   ATP → PI + GLN + ADP

907. R878
   ATP → PI + GLU + ADP

908. R880
   → Na + GLU

909. R882
   ATP → PI + GLY + ADP

910. R884
   → Na + GLY

911. R886
   ATP → PI + ADP + HIS

912. R889
   ATP → PI + ILE + ADP

913. R892
   ATP → PI + LEU + ADP

914. R896
   ATP → PI + LYS + ADP

915. R899
   ATP → PI + ADP + MET

916. R902
   ATP → PI + ADP + PHE

917. R905
   ATP → PI + PRO + ADP

918. R907
   → PRO + Na

919. R909
   ATP → PI + SER + ADP

920. R912
   ATP → PI + ADP + THR

921. R915
   ATP → TRP + PI + ADP

922. R918
   ATP → TYR + PI + ADP

923. R921
   ATP → PI + ADP + VAL

924. R924
   ATP → ORN + PI + ADP

925. R926
   ATP → PTRC + PI + ADP

926. R927
   ATP → SPRMD + PI + ADP

927. R928
   ATP → PI + Urea + ADP

928. R943
   ATP → PI + VB12 + ADP

929. R524
   FAD + a_4HPRO → L1P3H5C + FADH2

930. R525
   NADH + L1P3H5C → NAD + a_4HPRO

931. R526
   NADPH + L1P3H5C → NADP + a_4HPRO

932. R527
   L1P3H5C + NAD → NADH + E4HGLU

933. R529
   E4HGLU + NAD ⇌ NADH + a_4HGLUSA

934. R528
   NADP + L1P3H5C → NADPH + E4HGLU